One subsystem of A3M17 (sirno/niche_expansion_data), a genome-scale metabolic model of an organism or community that the file does not name: 3 reactions and 4 genes.
The model file names no subsystems; reactions are grouped by the subsystem or pathway that their identifiers have in BiGG, VMH, KEGG or MetaCyc, so a group may be only a fragment of its pathway.

1. Alcohol dehydrogenase  glycerol  NADP, EC 1.1.1.72
   D-Glyceraldehyde + H+ + NADPH -> Glycerol + NADP+  (cytosol)
   Genes: SEED_fig_6666666_289164_peg_1475 or SEED_fig_6666666_289164_peg_1691

2. Dihydroxyacetone kinase, EC 2.7.1.29
   ATP + Dihydroxyacetone -> ADP + Dihydroxyacetone phosphate + H+  (cytosol)
   Genes: SEED_fig_6666666_289164_peg_1692

3. D-Glyceraldehyde dehydrogenase, EC 1.2.1.3
   D-Glyceraldehyde + H2O + NAD+ -> (R)-Glycerate + 2 H+ + NADH  (cytosol)
   Genes: SEED_fig_6666666_289164_peg_3621

Genes: SEED_fig_6666666_289164_peg_1475, SEED_fig_6666666_289164_peg_1691, SEED_fig_6666666_289164_peg_1692, SEED_fig_6666666_289164_peg_3621

Subsystem: Glycerolipid metabolism